AGORA2 Enterococcus faecalis ERV63: Glutamate metabolism
Organism: Enterococcus faecalis ERV63
8 reactions and 11 genes.

reaction | equation | compartment | EC | gene rule | PMID
D-Glutamate hydro-lyase (cyclizing) | D-Glutamate <=> 5-Oxo-D-proline + Water | cytosol | - | HMPREF1336_RS08560 or WP_002382323.1 | -
glutamate racemase | D-Glutamate <=> L-glutamate | cytosol | 5.1.1.3 | 1134793.3.1268.peg | -
L-Alanine Transaminase | 2-Oxoglutarate + L-alanine <=> L-glutamate + Pyruvate | cytosol | 2.6.1.2 | 1134793.3.1076.peg | -
ATP:L-glutamate 1-phosphotransferase | ATP + L-glutamate + proton <=> ADP + L-Glutamyl 1-phosphate | cytosol | - | WP_002357094.1 or HMPREF1336_RS13250 | -
Glutamine Synthetase | ATP + L-glutamate + Ammonium => ADP + L-glutamine + proton + hydrogenphosphate | cytosol | 6.3.1.2 | 1134793.3.1728_18.peg | -
L-Glutamate:NADP+ oxidoreductase (transaminating) | 2 L-glutamate + Nicotinamide adenine dinucleotide phosphate <=> 2-Oxoglutarate + L-glutamine + proton + Nicotinamide adenine dinucleotide phosphate - reduced | cytosol | 1.4.1.13 | unknown gene and (HMPREF1336_RS18615 or HMPREF1336_RS18715) | -
glutamate synthase (NADH2) | 2-Oxoglutarate + L-glutamine + proton + Nicotinamide adenine dinucleotide - reduced => 2 L-glutamate + Nicotinamide adenine dinucleotide | cytosol | 1.4.1.13 | 1134793.3.2837_2.peg or 1134793.3.2858_2.peg | -
1-pyrroline-5-carboxylate dehydrogenase | 1-Pyrroline-5-carboxylate + 2 Water + Nicotinamide adenine dinucleotide => L-glutamate + proton + Nicotinamide adenine dinucleotide - reduced | cytosol | 1.5.1.12 | - | -

Genes: 1134793.3.1076.peg, WP_002357094.1, HMPREF1336_RS13250, 1134793.3.1728_18.peg, HMPREF1336_RS08560, WP_002382323.1, HMPREF1336_RS18615, HMPREF1336_RS18715, 1134793.3.1268.peg, 1134793.3.2837_2.peg, 1134793.3.2858_2.peg